One subsystem of KBase model GCF_000015045.1, a genome-scale metabolic model of Pelobacter propionicus DSM 2379: 17 reactions and 16 genes.
The model file names no subsystems; reactions are grouped by the subsystem or pathway that their identifiers have in BiGG, VMH, KEGG or MetaCyc, so a group may be only a fragment of its pathway.

1. acetyl-CoA:L-serine O-acetyltransferase, EC 2.3.1.30
   Acetyl-CoA + L-Serine => CoA + O-Acetyl-L-serine  (cytosol)
   Genes: PPRO_RS03665

2. O3-acetyl-L-serine:hydrogen-sulfide 2-amino-2-carboxyethyltransferase, EC 2.5.1.47, 2.5.1.65
   H2S + O-Acetyl-L-serine => Acetate + L-Cysteine  (cytosol)
   Genes: PPRO_RS16725 and PPRO_RS09125

3. O-Acetyl-L-homoserine succinate-lyase (adding cysteine), EC 2.5.1.48
   L-Cysteine + O-Acetyl-L-homoserine <=> Acetate + H+ + Cystathionine  (cytosol)
   Genes: PPRO_RS09115

4. L-Cysteine hydrogen-sulfide-lyase (deaminating; pyruvate-forming), EC 4.1.99.1, 4.4.1.1, 4.4.1.28
   H2O + L-Cysteine => NH3 + Pyruvate + H+ + H2S  (cytosol)
   Genes: PPRO_RS09120

5. O4-succinyl-L-homoserine:hydrogen sulfide S-(3-amino-3-carboxypropyl)transferase, EC 2.5.1.-, 2.5.1.48
   H2S + O-Succinyl-L-homoserine => Succinate + Homocysteine  (cytosol)
   Genes: PPRO_RS08900

6. 5-Methyltetrahydrofolate:L-homocysteine S-methyltransferase, EC 2.1.1.13
   Homocysteine + 5-Methyltetrahydrofolate <=> L-Methionine + Tetrahydrofolate  (cytosol)
   Genes: PPRO_RS07120 and PPRO_RS07025

7. ATP:L-methionine S-adenosyltransferase, EC 2.5.1.6
   H2O + ATP + L-Methionine => Phosphate + PPi + S-Adenosyl-L-methionine + H+  (cytosol)
   Genes: PPRO_RS14070 or PPRO_RS00215

8. L-methionine:oxidized-thioredoxin S-oxidoreductase, EC 1.8.4.13, 1.8.4.14
   H2O + L-Methionine + trdox <=> L-Methionine S-oxide + trdrd  (cytosol)
   Genes: PPRO_RS14630

9. O-acetyl-L-homoserine acetate-lyase (L-homocysteine forming)
   H2S2O3 + O-Acetyl-L-homoserine + trdrd => Acetate + H+ + Sulfite + Homocysteine + trdox  (cytosol)
   Genes: PPRO_RS08900

10. S-Adenosyl-L-homocysteine hydrolase, EC 3.3.1.1
   H2O + S-Adenosyl-homocysteine <=> Homocysteine + Adenosine  (cytosol)
   Genes: PPRO_RS00200

11. O-acetyl-L-homoserine:hydrogen sulfide S-(3-amino-3-carboxypropyl)transferase, EC 2.5.1.49, 4.2.99.10
   H2S + O-Acetyl-L-homoserine => Acetate + Homocysteine  (cytosol)
   Genes: PPRO_RS08900

12. Methylthioadenosine methylthioribohydrolase, EC 3.2.2.16, 3.2.2.9
   H2O + 5-Methylthioadenosine <=> Adenine + 5-Methylthio-D-ribose  (cytosol)
   Genes: PPRO_RS01455

13. S-methyl-5'-thioadenosine:phosphate S-methyl-5-thio-alpha-D-ribosyl-transferase, EC 2.4.2.28
   Phosphate + 5-Methylthioadenosine <=> Adenine + methylthioribose-1-phosphate  (cytosol)
   Genes: PPRO_RS02105

14. S-Adenosyl-L-homocysteine homocysteinylribohydrolase, EC 3.2.2.9
   H2O + S-Adenosyl-homocysteine <=> Adenine + S-Ribosylhomocysteine  (cytosol)
   Genes: PPRO_RS01455

15. 5-Methylthio-5-deoxy-D-ribose-1-phosphate ketol-isomerase, EC 5.3.1.23
   methylthioribose-1-phosphate <=> methylthioribulose-1-phosphate  (cytosol)
   Genes: PPRO_RS02495

16. O-Succinyl-L-homoserine succinate-lyase (deaminating; 2-oxobutanoate-forming), EC 2.5.1.48, 4.3.1.-
   H2O + O-Succinyl-L-homoserine => NH3 + Succinate + H+ + 2-Oxobutyrate  (cytosol)
   Genes: PPRO_RS09115

17. Acetyl-CoA:L-homoserine O-acetyltransferase, EC 2.3.1.31
   Acetyl-CoA + L-Homoserine => CoA + O-Acetyl-L-homoserine  (cytosol)
   Genes: PPRO_RS17420

Genes: PPRO_RS03665, PPRO_RS01455, PPRO_RS16725, PPRO_RS09125, PPRO_RS02495, PPRO_RS02105, PPRO_RS08900, PPRO_RS09120, PPRO_RS14070, PPRO_RS00215, PPRO_RS09115, PPRO_RS14630, PPRO_RS17420, PPRO_RS07120, PPRO_RS07025, PPRO_RS00200

Subsystem: Cysteine and methionine metabolism